One subsystem of KBase model GCF_001315015.1, a genome-scale metabolic model of Azospirillum brasilense: 3 reactions and 3 genes.
The model file names no subsystems; reactions are grouped by the subsystem or pathway that their identifiers have in BiGG, VMH, KEGG or MetaCyc, so a group may be only a fragment of its pathway.

1. L-lactate reversible transport via proton symport
   H+ [extracellular space] + L-Lactate [extracellular space] <=> H+ [cytosol] + L-Lactate [cytosol]
   Genes: AMK58_RS22705 and AMK58_RS23965

2. phosphate transport in/out via three Na+ symporter, EC 2.A.58.-.-
   Phosphate [extracellular space] + 3 Na+ [extracellular space] <=> Phosphate [cytosol] + 3 Na+ [cytosol]
   Genes: AMK58_RS19935

3. calcium transport in/out via proton antiporter, EC 2.A.19.-.-
   Ca2+ [extracellular space] + H+ [cytosol] => Ca2+ [cytosol] + H+ [extracellular space]

Subsystem: Transport, extracellular